Arginine biosynthesis - Bacillus anthracis HYU01
KEGG pathway banh00220
Organism: Bacillus anthracis HYU01 (Prokaryotes > Bacteria > Bacilli > Bacillus)
Derived from the reference map by orthology, which does not show that the pathway is active here.
Class: Metabolism > Amino acid metabolism

Ornithine biosynthesis, glutamate => ornithine (module M00028, complete in this genome):
1) L-Glutamate => N-Acetyl-L-glutamate. Acetyl-CoA + L-Glutamate <=> CoA + N-Acetyl-L-glutamate (R00259, EC 2.3.1.1). Catalysed by amino-acid N-acetyltransferase: HYU01_04510; glutamate N-acetyltransferase / amino-acid N-acetyltransferase: HYU01_21260.
2) N-Acetyl-L-glutamate => N-Acetyl-L-glutamate 5-phosphate. ATP + N-Acetyl-L-glutamate <=> ADP + N-Acetyl-L-glutamate 5-phosphate (R02649, EC 2.7.2.8). Catalysed by acetylglutamate kinase: HYU01_21255.
3) N-Acetyl-L-glutamate 5-phosphate => N-Acetyl-L-glutamate 5-semialdehyde. N-Acetyl-L-glutamate 5-semialdehyde + Orthophosphate + NADP+ <=> N-Acetyl-L-glutamate 5-phosphate + NADPH + H+ (R03443, EC 1.2.1.38). Catalysed by N-acetyl-gamma-glutamyl-phosphate reductase: HYU01_21265.
4) N-Acetyl-L-glutamate 5-semialdehyde => N-Acetylornithine. N-Acetylornithine + 2-Oxoglutarate <=> N-Acetyl-L-glutamate 5-semialdehyde + L-Glutamate (R02283, EC 2.6.1.11). Catalysed by acetylornithine/N-succinyldiaminopimelate aminotransferase: HYU01_14965, HYU01_21250.
5) N-Acetylornithine => L-Ornithine. N-Acetylornithine + H2O <=> Acetate + L-Ornithine (R00669, EC 3.5.1.16). Catalysed by acetylornithine deacetylase: HYU01_11450. Alternatively: N-Acetylornithine + L-Glutamate <=> L-Ornithine + N-Acetyl-L-glutamate (R02282, EC 2.3.1.35). Catalysed by glutamate N-acetyltransferase / amino-acid N-acetyltransferase: HYU01_21260.

Arginine biosynthesis, ornithine => arginine (module M00844, complete in this genome):
1) Carbamoyl phosphate + L-Ornithine => L-Citrulline. Carbamoyl phosphate + L-Ornithine <=> Orthophosphate + L-Citrulline (R01398, EC 2.1.3.3). Catalysed by ornithine carbamoyltransferase: HYU01_21245.
2) L-Citrulline + L-Aspartate => N-(L-Arginino)succinate. ATP + L-Citrulline + L-Aspartate <=> AMP + Diphosphate + N-(L-Arginino)succinate (R01954, EC 6.3.4.5). Catalysed by argininosuccinate synthase: HYU01_23780.
3) N-(L-Arginino)succinate => L-Arginine + Fumarate. N-(L-Arginino)succinate <=> Fumarate + L-Arginine (R01086, EC 4.3.2.1). Catalysed by argininosuccinate lyase: HYU01_23775.

Ornithine-ammonia cycle (module M00978, partly present):
1) Ammonia => L-Glutamine. ATP + L-Glutamate + Ammonia <=> ADP + Orthophosphate + L-Glutamine (R00253, EC 6.3.1.2). Catalysed by glutamine synthetase: HYU01_18740.
2) L-Glutamine => Carbamoyl phosphate. 2 ATP + L-Glutamine + HCO3- + H2O <=> 2 ADP + Orthophosphate + L-Glutamate + Carbamoyl phosphate (R00575, EC 6.3.5.5). Catalysed by carbamoyl-phosphate synthase large subunit: HYU01_19675; carbamoyl-phosphate synthase small subunit: HYU01_19680.
3) Carbamoyl phosphate => L-Citrulline. Reaction R01398 (HYU01_21245), as in step 1 of module M00844.
4) L-Citrulline => N-(L-Arginino)succinate. Reaction R01954 (HYU01_23780), as in step 2 of module M00844.
5) N-(L-Arginino)succinate => L-Arginine. Reaction R01086 (HYU01_23775), as in step 3 of module M00844.
6) L-Arginine => CO2 + Ammonia. Reaction R13308. No gene is listed for this step.

Further reactions:
N-Acetyl-L-citrulline => L-Citrulline. N-Acetyl-L-citrulline + H2O <=> Acetate + L-Citrulline (R09107, EC 3.5.1.16). Catalysed by acetylornithine deacetylase: HYU01_11450.
L-Arginine => L-Ornithine + Urea. L-Arginine + H2O <=> L-Ornithine + Urea (R00551, EC 3.5.3.1). Catalysed by arginase: HYU01_00885.
L-Glutamate <=> Ammonia. L-Glutamate + NAD+ + H2O <=> 2-Oxoglutarate + Ammonia + NADH + H+ (R00243, EC 1.4.1.2). Catalysed by glutamate dehydrogenase: HYU01_07660.
L-Arginine <=> L-Citrulline. 2 L-Arginine + 3 Reduced flavodoxin + 4 Oxygen <=> 2 L-Citrulline + 2 Nitric oxide + 3 Oxidized flavodoxin + 4 H2O (R11711, EC 1.14.14.47). Catalysed by nitric-oxide synthase, bacterial: HYU01_27800.
L-Glutamine => Ammonia. L-Glutamine + H2O <=> L-Glutamate + Ammonia (R00256, EC 3.5.1.2, 6.3.5.5). Catalysed by glutaminase: HYU01_02660, HYU01_15545; carbamoyl-phosphate synthase large subunit: HYU01_19675; carbamoyl-phosphate synthase small subunit: HYU01_19680; phosphoribosylformylglycinamidine synthase subunit PurQ / glutaminase: HYU01_01605.
2-Oxoglutarate => L-Glutamate. L-Aspartate + 2-Oxoglutarate <=> Oxaloacetate + L-Glutamate (R00355, EC 2.6.1.1). Catalysed by aspartate aminotransferase: HYU01_07935.

Compounds on the reference map, across all species:
CO2; Ammonia; L-Glutamate; 2-Oxoglutarate; L-Aspartate; L-Arginine; L-Glutamine; L-Ornithine; Urea; Fumarate; Carbamoyl phosphate; L-Citrulline; N-Acetylornithine; N-Acetyl-L-glutamate; Urea-1-carboxylate; N-Acetyl-L-glutamate 5-semialdehyde; N-(L-Arginino)succinate; N-Acetyl-L-glutamate 5-phosphate; N-Acetyl-L-citrulline; LysW-L-glutamate; LysW-L-glutamyl 5-phosphate; LysW-L-glutamate 5-semialdehyde; LysW-L-ornithine

Modules complete in this genome:
Ornithine biosynthesis, glutamate => ornithine (M00028)
Arginine biosynthesis, ornithine => arginine (M00844)

Related pathways:
Citrate cycle (TCA cycle); Pyrimidine metabolism; Alanine, aspartate and glutamate metabolism; Arginine and proline metabolism; D-Amino acid metabolism; Nitrogen metabolism
